KBase model GCF_000024785.1: Lipopolysaccharide Biosynthesis / Recycling
Organism: Gordonia bronchialis DSM 43247
10 reactions.
The model file names no subsystems; reactions are grouped by the subsystem or pathway that their identifiers have in BiGG, VMH, KEGG or MetaCyc, so a group may be only a fragment of its pathway.

reaction | equation | compartment | EC | gene rule | PMID
rxn08708_c0: LPS heptose kinase I (LPS core synthesis) | ATP + heptosyl-heptosyl-kdo2-lipidA -> ADP + 4 H+ + phospho-heptosyl-heptosyl-kdo2-lipidA | cytosol | - | - | -
rxn08712_c0: heptosyltransferase III (LPS core synthesis) | ADP-L-glycero-D-manno-heptose + phospho-heptosyl-heptosyl-kdo2-lipidA -> ADP + heptosyl-phospho-heptosyl-heptosyl-kdo2-lipidA | cytosol | - | - | -
rxn08709_c0: LPS heptose kinase II (LPS core synthesis) | ATP + heptosyl-phospho-heptosyl-heptosyl-kdo2-lipidA -> ADP + H+ + phospho-heptosyl-phospho-heptosyl-heptosyl-kdo2-lipidA | cytosol | - | - | -
rxn08954_c0: 3-deoxy-D-manno-octulosonic acid transferase III (LPS core biosynthesis) | CMP-KDO + phospho-heptosyl-phospho-heptosyl-heptosyl-kdo2-lipidA -> CMP + H+ + kdo-phospho-heptosyl-phospho-heptosyl-heptosyl-kdo2-lipidA | cytosol | - | - | -
rxn09225_c0: rhamnosyltransferase I (LPS core biosynthesis) | 4 H+ + dTDP-rhamnose + kdo-phospho-heptosyl-phospho-heptosyl-heptosyl-kdo2-lipidA -> dTDP + inner core oligosaccharide lipid A | cytosol | - | - | -
rxn08618_c0: glucosyltransferase I (LPS core synthesis) | UDP-glucose + inner core oligosaccharide lipid A -> UDP + 4 H+ + glucosyl-inner core oligosaccharide lipid A | cytosol | - | - | -
rxn08583_c0: galactosyltransferase I (LPS core synthesis) | UDP-glucose + glucosyl-inner core oligosaccharide lipid A -> UDP + galactosyl-glucosyl-inner core oligosaccharide lipid A | cytosol | - | - | -
rxn08619_c0: glucosyltransferase II (LPS core synthesis) | UDP-glucose + galactosyl-glucosyl-inner core oligosaccharide lipid A -> UDP + glucosyl-galactosyl-glucosyl-inner core oligosaccharide lipid A | cytosol | - | - | -
rxn08620_c0: glucosyltransferase III (LPS core synthesis) | UDP-glucose + glucosyl-galactosyl-glucosyl-inner core oligosaccharide lipid A -> UDP + glucosyl-glucosyl-galactosyl-glucosyl-inner core oligosaccharide lipid A | cytosol | - | - | -
rxn08713_c0: heptosyltransferase IV (LPS core synthesis) | ADP-L-glycero-D-manno-heptose + glucosyl-glucosyl-galactosyl-glucosyl-inner core oligosaccharide lipid A -> ADP + core oligosaccharide lipid A | cytosol | - | - | -